Path2Models BMID000000140761: Fructose and mannose metabolism
Organism: Prochlorococcus marinus (strain MIT 9303)
9 reactions and 9 genes.
The model assigns no subsystems; reactions are grouped by the KEGG pathway of their KEGG reaction, so a group may be only a fragment of its pathway. Arrows are two-way because the pipeline did not curate directions.

- D-fructofuranose 1,6-bisphosphate(4-) ⇌ D-glyceraldehyde 3-phosphate + glycerone phosphate in the intracellular. D-fructose-1,6-bisphosphate D-glyceraldehyde-3-phosphate-lyase (glycerone-phosphate-forming) (EC 4.1.2.13), encoded by P9303_23391. KEGG R01068, R01070.
- glycerone phosphate ⇌ D-glyceraldehyde 3-phosphate in the intracellular. D-glyceraldehyde-3-phosphate aldose-ketose-isomerase (EC 5.3.1.1), encoded by P9303_13911. KEGG R01015.
- D-glyceraldehyde + glycerone phosphate ⇌ D-fructofuranose 1-phosphate(2-) in the intracellular. D-Fructose 1-phosphate D-glyceraldehyde-3-phosphate-lyase (EC 4.1.2.13), encoded by P9303_23391. KEGG R02568.
- H2O + D-fructofuranose 1,6-bisphosphate(4-) ⇌ beta-D-fructofuranose 6-phosphate(2-) + phosphate in the intracellular. D-Fructose-1,6-bisphosphate 1-phosphohydrolase (EC 3.1.3.11), encoded by P9303_16831. KEGG R00762, R04780.
- H(+) + ADP + beta-D-fructofuranose 6-phosphate(2-) ⇌ beta-D-fructofuranose + ATP in the intracellular. ATP:D-fructose 6-phosphotransferase (EC 2.7.1.1, 2.7.1.4), encoded by P9303_01731 or P9303_07411. KEGG R00760, R00867.
- H(+) + D-fructofuranose 1,6-bisphosphate(4-) + ADP ⇌ ATP + beta-D-fructofuranose 6-phosphate(2-) in the intracellular. ATP:D-fructose-6-phosphate 1-phosphotransferase (EC 2.7.1.11), encoded by P9303_16831. KEGG R00756, R04779.
- H(+) + D-fructofuranose 1,6-bisphosphate(4-) + phosphate ⇌ diphosphate(3-) + beta-D-fructofuranose 6-phosphate(2-) in the intracellular. diphosphate:D-fructose-6-phosphate 1-phosphotransferase (EC 2.7.1.90), encoded by P9303_16831. KEGG R00764, R02073.
- H(+) + GTP + alpha-D-mannose 1-phosphate(2-) ⇌ diphosphate(3-) + GDP-alpha-D-mannose in the intracellular. GTP:alpha-D-mannose-1-phosphate guanylyltransferase (EC 2.7.7.13), encoded by P9303_00981 or P9303_09641 or P9303_26031 or P9303_26731. KEGG R00885.
- H(+) + GDP-alpha-D-mannose + phosphate ⇌ H(+) + GDP(2-) + alpha-D-mannose 1-phosphate(2-) in the intracellular. GDP:D-mannose-1-phosphate guanylyltransferase (EC 2.7.7.22), encoded by P9303_00981 or P9303_09641 or P9303_26031 or P9303_26731. KEGG R00883.

Genes: P9303_23391, P9303_13911, P9303_16831, P9303_01731, P9303_07411, P9303_00981, P9303_09641, P9303_26031, P9303_26731